Cardiolipin Biosynthesis CL(13:0/13:0/22:0/23:0) (SMP0225219)

Organism: Homo sapiens
Category: Metabolite Pathway / Metabolic

Summary
Cardiolipin (CL) is an important component of the inner mitochondrial membrane where it constitutes about 20% of the total lipid composition. It is essential for the optimal function of numerous enzymes that are involved in mitochondrial energy metabolism (Wikipedia). Cardiolipin biosynthesis occurs mainly in the mitochondria, but there also exists an alternative synthesis route for CDP-diacylglycerol that takes place in the endoplasmic reticulum. This second route may supplement this pathway. All membrane-localized enzymes are coloured dark green in the image. First, dihydroxyacetone phosphate (or glycerone phosphate) from glycolysis is used by the cytosolic enzyme glycerol-3-phosphate dehydrogenase [NAD(+)] to synthesize sn-glycerol 3-phosphate. Second, the mitochondrial outer membrane enzyme glycerol-3-phosphate acyltransferase esterifies an acyl-group to the sn-1 position of sn-glycerol 3-phosphate to form 1-acyl-sn-glycerol 3-phosphate (lysophosphatidic acid or LPA). Third, the enzyme 1-acyl-sn-glycerol-3-phosphate acyltransferase converts LPA into phosphatidic acid (PA or 1,2-diacyl-sn-glycerol 3-phosphate) by esterifying an acyl-group to the sn-2 position of the glycerol backbone. PA is then transferred to the inner mitochondrial membrane to continue cardiolipin synthesis. Fourth, magnesium-dependent phosphatidate cytidylyltransferase catalyzes the conversion of PA into CDP-diacylglycerol. Fifth, CDP-diacylglycerol--glycerol-3-phosphate 3-phosphatidyltransferase synthesizes phosphatidylglycerophosphate (PGP). Sixth, phosphatidylglycerophosphatase and protein-tyrosine phosphatase dephosphorylates PGP to form phosphatidylglycerol (PG). Last, cardiolipin synthase catalyzes the synthesis of cardiolipin by transferring a phosphatidyl group from a second CDP-diacylglycerol to PG. It requires a divalent metal cation cofactor.

References
PMID 16678169, PMID 21173190, PMID 22409430, PMID 18238778, PMID 16460752, PMID 24549054, PMID 7772607, PMID 14702039, PMID 17974005